Exchange and demand reactions in Helicobacter pylori 26695
Subsystem of Helicobacter pylori 26695 SEED model (ModelSEED/ProjectNotebooks), a genome-scale metabolic model of Helicobacter pylori 26695. It holds 75 reactions.

Boundary reactions, extracellular, both ways: H2; Heme; Urea; Uridine; Thiamin; Na+; L-Isoleucine; L-Tyrosine; HYXN; Thymidine; L-Phenylalanine; Deoxycytidine; H2O; D-Glucose; Deoxyuridine; Acrylamide; Fumarate; L-Lactate; D-Serine; L-Methionine; Sulfate; Succinate; D-Alanine; Cytidine; L-Glutamate; Acetoacetate; Uracil; NO; H2CO3; L-Aspartate; Acetate; Galactose; Ornithine; L-Valine; L-Threonine; Phosphate; Nitrite; NH3; L-Tryptophan; 2-Oxoglutarate; XAN; L-Lysine; Fe2+; L-Alanine; Ni2+; Guanosine; L-Histidine; Adenine; L-Serine; Citrate; H+; L-Cysteine; L-Leucine; Deoxyadenosine; L-Proline; Nicotinamide ribonucleotide; O2; Glycine; L-Arginine; CO2; L-Asparagine; Pimelate; Acetamide; Ethanol; Orotate; Guanine; Adenosine; Acetaldehyde; L-Malate; Formate; Pyruvate; fe3; Nitrate; L-Glutamine.
Boundary reactions, cytosol, both ways: Biomass.